Anaplerotic Reactions in an organism or community that the file does not name
Subsystem of GCF_001425485 (apachecolab/GEM-Generation-Pipeline), a genome-scale metabolic model of an organism or community that the file does not name. It holds 7 reactions and 7 genes.
The model file names no subsystems; reactions are grouped by the subsystem or pathway that their identifiers have in BiGG, VMH, KEGG or MetaCyc, so a group may be only a fragment of its pathway.

1. Isocitrate lyase (ICL), EC 4.1.3.1
   Isocitrate => Glyoxylate + Succinate  (cytosol)
   Genes: WP_056694518.1

2. Malate synthase (MALS), EC 2.3.3.9
   Acetyl-CoA + Glyoxylate + H2O => CoA + H+ + L-Malate  (cytosol)
   Genes: WP_056689142.1

3. Malic enzyme (NAD) (ME1), EC 1.1.1.38, 1.1.1.39
   L-Malate + NAD+ => CO2 + NADH + Pyruvate  (cytosol)
   Genes: WP_056693476.1

4. Malic enzyme (NADP) (ME2), EC 1.1.1.40
   L-Malate + NADP+ => CO2 + NADPH + Pyruvate  (cytosol)
   Genes: WP_056693476.1

5. Inorganic diphosphatase (PPA), EC 3.6.1.1
   H2O + Diphosphate => H+ + 2 Phosphate  (cytosol)
   Genes: WP_056691914.1 or WP_056699450.1 or WP_082537366.1

6. Inorganic triphosphatase (PPA2), EC 3.6.1.25
   H2O + Inorganic triphosphate => H+ + Phosphate + Diphosphate  (cytosol)
   Genes: WP_056691914.1 or WP_082537366.1

7. Phosphoenolpyruvate carboxykinase (PPCK), EC 4.1.1.49
   ATP + Oxaloacetate => ADP + CO2 + Phosphoenolpyruvate  (cytosol)
   Genes: WP_056688933.1

Genes: WP_056694518.1, WP_056689142.1, WP_056693476.1, WP_056691914.1, WP_056699450.1, WP_082537366.1, WP_056688933.1